Carbapenem biosynthesis - Klebsiella pneumoniae subsp. pneumoniae NTUH-K2044 (serotype K1)
KEGG pathway kpu00332
Organism: Klebsiella pneumoniae subsp. pneumoniae NTUH-K2044 (serotype K1) (Prokaryotes > Bacteria > Enterobacteria > Klebsiella)
Projected from a reference pathway through KEGG orthologs, so not all of it need apply to this organism.
Class: Metabolism > Biosynthesis of other secondary metabolites

## Reactions
- L-Glutamate => L-Glutamyl 5-phosphate. ATP + L-Glutamate <=> ADP + L-Glutamyl 5-phosphate (R00239, EC 2.7.2.11). Catalysed by glutamate 5-kinase: proB (KP1_1133).
- L-Glutamyl 5-phosphate => L-Glutamate 5-semialdehyde. L-Glutamate 5-semialdehyde + Orthophosphate + NADP+ <=> L-Glutamyl 5-phosphate + NADPH + H+ (R03313, EC 1.2.1.41). Catalysed by glutamate-5-semialdehyde dehydrogenase: proA (KP1_1132).
